One subsystem of AGORA2 Lactobacillus crispatus MV 1A US, a genome-scale metabolic model of Lactobacillus crispatus MV 1A US, version 2.01: 14 reactions and 14 genes.
Reactions are grouped by the subsystem they have in other AGORA2 strains.

1. 5-Formyltetrahydrofolate:L-glutamate N-formiminotransferase
   5-formyltetrahydrofolate(2-) + L-glutamate <-> H+ + N-Formyl-L-glutamate + 5,6,7,8-Tetrahydrofolate  (cytoplasm)
   Genes: WP_005721983.1 or HMPREF0507_RS05560

2. Dihydrofolate Reductase, EC 1.5.1.3
   7,8-Dihydrofolate + H+ + NADPH <-> NADP+ + 5,6,7,8-Tetrahydrofolate  (cytoplasm)
   Genes: 575596.3.1685_12.peg

3. TetrahydrofolateL-glutamate gamma-ligase (ADP-forming), EC 6.3.2.17
   ATP + L-glutamate + 5,6,7,8-Tetrahydrofolate -> ADP + H+ + phosphate + Tetrahydrofolyl-[Glu](2)  (cytoplasm)
   Genes: 575596.3.392_11_19.peg

4. Formate-Tetrahydrofolate Ligase, EC 6.3.2.17
   ATP + Formate + 5,6,7,8-Tetrahydrofolate -> 10-Formyltetrahydrofolate + ADP + phosphate  (cytoplasm)
   Genes: HMPREF0507_RS07220 or WP_005722400.1

5. Folylpolyglutamate Synthetase (10Fthf), EC 6.3.2.17
   10-Formyltetrahydrofolate + ATP + 4 L-glutamate -> 10-formyltetrahydrofolate-[Glu](5) + ADP + 3 H2O + H+ + phosphate  (cytoplasm)
   Genes: HMPREF0507_RS00120 and HMPREF0507_RS00120

6. Methenyltetrahydrofolate Cyclohydrolase, EC 3.5.4.9
   H2O + 5,10-Methenyltetrahydrofolate <-> 10-Formyltetrahydrofolate + H+  (cytoplasm)
   Genes: HMPREF0507_RS07220 or WP_005722400.1 or (HMPREF0507_RS05510 and HMPREF0507_RS05510)

7. Glutamate formiminotransferase (EC 2.1.2.5) @ Glutamate formyltransferase
   5-Formiminotetrahydrofolate + L-glutamate <-> N-Formimidoyl-L-glutamate + H+ + 5,6,7,8-Tetrahydrofolate  (cytoplasm)
   Genes: WP_005721983.1 or HMPREF0507_RS05560

8. alkaline phosphatase (Dihydroneopterin), EC 3.1.3.1
   7,8-dihydroneopterin 3-triphosphate(4-) + 3 H2O -> Dihydroneopterin + 2 H+ + 3 phosphate  (cytoplasm)
   Genes: WP_005720147.1

9. Meso-diaminopimelate D-dehydrogenase, EC 1.4.1.16
   meso-2,6-Diaminoheptanedioate + H2O + NADP+ <-> H+ + L-2-Amino-6-oxopimelate + NADPH + Ammonium  (cytoplasm)
   Genes: 575596.3.333.peg

10. dihydrofolate synthase, EC 6.3.2.12
   ATP + Dihydropteroate + L-glutamate -> ADP + 7,8-Dihydrofolate + H+ + phosphate  (cytoplasm)
   Genes: 575596.3.392_11_19.peg

11. dihydrofolate reductase, EC 1.5.1.3
   7,8-Dihydrofolate + NADP+ <-> Folate + NADPH  (cytoplasm)
   Genes: HMPREF0507_RS10865 or WP_005720144.1

12. 5-Formethyltetrahydrofolate Cyclo-Ligase, EC 6.3.3.2
   5-formyltetrahydrofolate(2-) + ATP -> ADP + 5,10-Methenyltetrahydrofolate + phosphate  (cytoplasm)
   Genes: HMPREF0507_RS04755 or WP_005722218.1

13. Methylenetetrahydrofolate Dehydrogenase (NADP), EC 1.5.1.5
   5,10-Methylenetetrahydrofolate + NADP+ <-> 5,10-Methenyltetrahydrofolate + NADPH  (cytoplasm)
   Genes: HMPREF0507_RS05510 and HMPREF0507_RS05510

14. methylenetetrahydrofolate reductase NADPH2, EC 1.5.1.20
   5-Methyltetrahydrofolate + NADP+ <-> 2 H+ + 5,10-Methylenetetrahydrofolate + NADPH  (cytoplasm)

Genes: WP_005721983.1, HMPREF0507_RS05560, WP_005720147.1, 575596.3.333.peg, HMPREF0507_RS10865, WP_005720144.1, 575596.3.1685_12.peg, 575596.3.392_11_19.peg, HMPREF0507_RS00120, HMPREF0507_RS04755, WP_005722218.1, HMPREF0507_RS07220, WP_005722400.1, HMPREF0507_RS05510

Subsystem: Folate metabolism